One subsystem of AGORA2 Staphylococcus aureus M0494, a genome-scale metabolic model of Staphylococcus aureus M0494, version 2.01: 18 reactions and 3 genes.

reaction | equation | compartment | EC | gene rule | PMID
Hydrolysis of L-alanyl-L-aspartate | L-alanyl-L-aspartate + H2O <=> L-alanine + L-aspartate | cytosol | 3.4.11.23 | U1C_RS10730 or U1C_RS05605 or U1C_RS08835 | -
Hydrolysis of L-alanyl-L-glutamine | L-alanyl-L-glutamine + H2O <=> L-alanine + L-glutamine | cytosol | 3.4.11.23 | U1C_RS10730 or U1C_RS05605 or U1C_RS08835 | -
Hydrolysis of L-alanyl-L-glutamate | L-alanyl-L-glutamate + H2O <=> L-alanine + L-glutamate | cytosol | 3.4.11.23 | U1C_RS10730 or U1C_RS05605 or U1C_RS08835 | -
Hydrolysis of L-alanylglycine | L-alanylglycine + H2O <=> L-alanine + Glycine | cytosol | 3.4.11.23 | U1C_RS10730 or U1C_RS05605 or U1C_RS08835 | -
Hydrolysis of L-alanyl-L-histidine | L-alanyl-L-histidine + H2O <=> L-alanine + L-histidine | cytosol | 3.4.11.23 | U1C_RS10730 or U1C_RS05605 or U1C_RS08835 | -
Hydrolysis of L-alanyl-L-leucine | L-alanyl-L-leucine + H2O <=> L-alanine + L-leucine | cytosol | 3.4.11.23 | U1C_RS10730 or U1C_RS05605 or U1C_RS08835 | -
Hydrolysis of L-alanyl-L-threonine | L-alanyl-L-threonine + H2O <=> L-alanine + L-threonine | cytosol | 3.4.11.23 | U1C_RS10730 or U1C_RS05605 or U1C_RS08835 | -
Hydrolysis of L-methionyl-L-alanine | H2O + L-methionyl-L-alanine <=> L-alanine + L-methionine | cytosol | 3.4.11.23 | U1C_RS10730 or U1C_RS05605 or U1C_RS08835 | -
Hydrolysis of Glycyl-L-methionine | Glycyl-L-methionine + H2O <=> Glycine + L-methionine | cytosol | 3.4.11.23 | U1C_RS10730 or U1C_RS05605 or U1C_RS08835 | -
Hydrolysis of Glycyl-L-asparagine | Glycyl-L-asparagine + H2O <=> L-asparagine + Glycine | cytosol | 3.4.11.23 | U1C_RS10730 or U1C_RS05605 or U1C_RS08835 | -
Hydrolysis of Glycyl-L-aspartate | Glycyl-L-aspartate + H2O <=> L-aspartate + Glycine | cytosol | 3.4.11.23 | U1C_RS10730 or U1C_RS05605 or U1C_RS08835 | -
Hydrolysis of Glycyl-L-glutamine | Glycyl-L-glutamine + H2O <=> L-glutamine + Glycine | cytosol | 3.4.11.23 | U1C_RS10730 or U1C_RS05605 or U1C_RS08835 | -
Hydrolysis of Glycyl-L-glutamate | Glycyl-L-glutamate + H2O <=> L-glutamate + Glycine | cytosol | 3.4.11.23 | U1C_RS10730 or U1C_RS05605 or U1C_RS08835 | -
Hydrolysis of Glycylleucine | Glycylleucine + H2O <=> Glycine + L-leucine | cytosol | 3.4.11.2 | U1C_RS10730 or U1C_RS05605 or U1C_RS08835 | -
Hydrolysis of Glycylphenylalanine | Glycylphenylalanine + H2O <=> Glycine + L-phenylalanine | cytosol | 3.4.11.2 | U1C_RS10730 or U1C_RS05605 or U1C_RS08835 | -
Hydrolysis of Prolylglycine | Glycylproline + H2O <=> Glycine + L-proline | cytosol | 3.4.13.18 | U1C_RS10730 or U1C_RS05605 or U1C_RS08835 | -
Hydrolysis of Glycyl-L-tyrosine | Glycyl-L-tyrosine + H2O <=> Glycine + L-tyrosine | cytosol | 3.4.11.23 | U1C_RS10730 or U1C_RS05605 or U1C_RS08835 | -
Gly-Cys aminopeptidase | Gly-Cys + H2O => L-cysteine + Glycine | cytosol | - | U1C_RS10730 or U1C_RS05605 or U1C_RS08835 | -

Genes: U1C_RS10730, U1C_RS05605, U1C_RS08835

Subsystem: Peptide metabolism